Thermotoga maritima MSB8_GCF_000008545.1.seed (wupeng1998/PEAR): Riboflavin metabolism
Organism: Thermotoga maritima MSB8
9 reactions and 5 genes.
The model file names no subsystems; reactions are grouped by the subsystem or pathway that their identifiers have in BiGG, VMH, KEGG or MetaCyc, so a group may be only a fragment of its pathway.

1. D-ribulose 5-phosphate formate-lyase (L-3,4-dihydroxybutan-2-one 4-phosphate-forming), EC 4.1.99.12
   D-Ribulose5-phosphate -> Formate + H+ + 3-4-dihydroxy-2-butanone4-phosphate  (cytosol)
   Genes: WP_004082372.1

2. 5-amino-6-(D-ribitylamino)uracil butanedionetransferase, EC 2.5.1.78
   4--1-D-Ribitylamino-5-aminouracil + 3-4-dihydroxy-2-butanone4-phosphate -> 2 H2O + Phosphate + H+ + 6-7-Dimethyl-8--1-D-ribityllumazine  (cytosol)
   Genes: WP_004082371.1

3. 6,7-Dimethyl-8-(1-D-ribityl)lumazine:6,7-dimethyl-8-(1-D-ribityl)lumazine 2,3-butanediyltransferase, EC 2.5.1.9
   H+ + 2 6-7-Dimethyl-8--1-D-ribityllumazine -> Riboflavin + 4--1-D-Ribitylamino-5-aminouracil  (cytosol)
   Genes: WP_004082373.1

4. ATP:riboflavin 5'-phosphotransferase, EC 2.7.1.26
   ATP + Riboflavin -> ADP + FMN + H+  (cytosol)
   Genes: WP_004080749.1

5. ATP:FMN adenylyltransferase, EC 2.7.7.2
   ATP + FMN -> PPi + FAD  (cytosol)
   Genes: WP_004080749.1

6. GTP 7,8-8,9-dihydrolase (diphosphate-forming), EC 3.5.4.25
   3 H2O + GTP -> PPi + Formate + 3 H+ + 2,5-Diamino-6-(5'-phosphoribosylamino)-4-pyrimidineone  (cytosol)
   Genes: WP_004082372.1

7. 2,5-Diamino-6-hydroxy-4-(5-phosphoribosylamino)-pyrimidine 2-aminohydrolase, EC 3.5.4.26
   H2O + H+ + 2,5-Diamino-6-(5'-phosphoribosylamino)-4-pyrimidineone -> NH3 + 5-Amino-6--5-phosphoribosylaminouracil  (cytosol)
   Genes: WP_004082374.1

8. 5-amino-6-(5-phosphoribitylamino)uracil:NADP+ 1'-oxidoreductase, EC 1.1.1.193
   NADP + 5-Amino-6--5-phosphoribitylaminouracil <-> NADPH + H+ + 5-Amino-6--5-phosphoribosylaminouracil  (cytosol)
   Genes: WP_004082374.1

9. 2,5-diamino-6-ribitylamino-4(3H)-pyrimidinone 5'-phosphate deaminase, EC 3.5.4.-
   H2O + H+ + 2,5-diamino-6-ribitylamino-4(3H)-pyrimidinone 5'-phosphate -> NH3 + 5-Amino-6--5-phosphoribitylaminouracil  (cytosol)
   Genes: WP_004082374.1

Genes: WP_004082372.1, WP_004080749.1, WP_004082371.1, WP_004082373.1, WP_004082374.1